One subsystem of halo_metacycmodel_100 (Halo-GEM), a genome-scale metabolic model of an organism that the file does not name: 4 reactions and 4 genes.

reaction | equation | compartment | EC | gene rule | PMID
thymidylate kinase;dTMP kinase | ATP + dTMP -> ADP + dTDP | system | 2.7.4.12, 2.7.4.13, 2.7.4.9 | TD01GL002262 | -
dTDP kinase | ATP + dTDP -> ADP + dTTP | system | 2.7.4.6 | TD01GL000661 or TD01GL003061 | -
dCMP kinase | ATP + dCMP -> ADP + dCDP | system | 2.7.4.25, 2.7.4.14, 2.7.4.13 | TD01GL002003 | -
dCDP kinase | ATP + dCDP -> ADP + dCTP | system | 2.7.4.6 | TD01GL000661 or TD01GL003061 | -

Subsystem: pyrimidine deoxyribonucleotide phosphorylation